formaldehyde oxidation I in an organism or community that the file does not name
Subsystem of filtered-Reactions.tbl (DriesClose/Validation-PaRMMoSaHN), a genome-scale metabolic model of an organism or community that the file does not name. It holds 8 reactions and 3 genes.

- D-glucose-6-phosphate <-> D-fructose-6-phosphate in the cytosol. D-glucose-6-phosphate aldose-ketose-isomerase (EC 5.3.1.9), encoded by KDHFCO_12730. KEGG R00771; MetaNetX MNXR106678.
- beta-D-Glucose 6-phosphate <-> D-fructose-6-phosphate in the cytosol. beta-D-Glucose 6-phosphate ketol-isomerase (EC 5.3.1.9), encoded by KDHFCO_12730.
- NADP + D-glucose-6-phosphate <-> H+ + NADPH + 6-phospho-D-glucono-1-5-lactone in the cytosol. D-glucose-6-phosphate:NADP+ 1-oxidoreductase (EC 1.1.1.49), encoded by KDHFCO_13005. KEGG R00835; MetaNetX MNXR99907.
- H2O + 6-phospho-D-glucono-1-5-lactone -> H+ + 6-Phospho-D-gluconate in the cytosol. 6-Phospho-D-glucono-1,5-lactone lactonohydrolase (EC 3.1.1.31), encoded by KDHFCO_12635. KEGG R02035; MetaNetX MNXR102539.
- NADP + beta-D-Glucose 6-phosphate <-> H+ + NADPH + 6-phospho-D-glucono-1-5-lactone in the cytosol. beta-D-Glucose-6-phosphate:NADP+ 1-oxoreductase (EC 1.1.1.49), encoded by KDHFCO_13005. KEGG R02736; MetaNetX MNXR99903.
- NADP + 6-O-phosphonato-alpha-D-glucopyranose <-> H+ + NADPH + 6-phospho-D-glucono-1-5-lactone in the cytosol. D-glucose-6-phosphate:NADP+ 1-oxidoreductase (EC 1.1.1.49), encoded by KDHFCO_13005.
- D-glucose-6-phosphate <-> beta-D-Glucose 6-phosphate in the cytosol. alpha-D-Glucose 6-phosphate ketol-isomerase (EC 5.3.1.9), encoded by KDHFCO_12730.
- 6-O-phosphonato-alpha-D-glucopyranose <-> 6-O-phosphonato-beta-D-fructofuranose in the cytosol. alpha-D-Glucose 6-phosphate ketol-isomerase (EC 5.3.1.9), encoded by KDHFCO_12730.

Genes: KDHFCO_12730, KDHFCO_13005, KDHFCO_12635